# Cardiolipin Biosynthesis CL(i-12:0/a-15:0/i-20:0/a-25:0)[rac] (SMP0416374)

Organism: Mus musculus
Category: Metabolite Pathway / Metabolic

## Description
Cardiolipin (CL) is an important component of the inner mitochondrial membrane where it constitutes about 20% of the total lipid composition. It is essential for the optimal function of numerous enzymes that are involved in mitochondrial energy metabolism (Wikipedia). Cardiolipin biosynthesis occurs mainly in the mitochondria, but there also exists an alternative synthesis route for CDP-diacylglycerol that takes place in the endoplasmic reticulum. This second route may supplement this pathway. All membrane-localized enzymes are coloured dark green in the image. First, dihydroxyacetone phosphate (or glycerone phosphate) from glycolysis is used by the cytosolic enzyme glycerol-3-phosphate dehydrogenase [NAD(+)] to synthesize sn-glycerol 3-phosphate. Second, the mitochondrial outer membrane enzyme glycerol-3-phosphate acyltransferase esterifies an acyl-group to the sn-1 position of sn-glycerol 3-phosphate to form 1-acyl-sn-glycerol 3-phosphate (lysophosphatidic acid or LPA). Third, the enzyme 1-acyl-sn-glycerol-3-phosphate acyltransferase converts LPA into phosphatidic acid (PA or 1,2-diacyl-sn-glycerol 3-phosphate) by esterifying an acyl-group to the sn-2 position of the glycerol backbone. PA is then transferred to the inner mitochondrial membrane to continue cardiolipin synthesis. Fourth, magnesium-dependent phosphatidate cytidylyltransferase catalyzes the conversion of PA into CDP-diacylglycerol. Fifth, CDP-diacylglycerol--glycerol-3-phosphate 3-phosphatidyltransferase synthesizes phosphatidylglycerophosphate (PGP). Sixth, phosphatidylglycerophosphatase and protein-tyrosine phosphatase dephosphorylates PGP to form phosphatidylglycerol (PG). Last, cardiolipin synthase catalyzes the synthesis of cardiolipin by transferring a phosphatidyl group from a second CDP-diacylglycerol to PG. It requires a divalent metal cation cofactor.

## Reactions among these elements
1. Dihydroxyacetone phosphate + NADH => Glycerol 3-phosphate + NAD; catalyst: Glycerol-3-phosphate dehydrogenase [NAD(+)], cytoplasmic (Gpd1)
2. Isododecanoyl-CoA + Glycerol 3-phosphate => Coenzyme A + LysoPA(i-12:0/0:0); catalyst: Glycerol-3-phosphate acyltransferase
3. LysoPA(i-12:0/0:0) + Anteisopentadecanoyl-CoA => PA(i-12:0/a-15:0) + Coenzyme A; catalyst: 1-Acyl-sn-glycerol-3-phosphate acyltransferase epsilon
4. Cytidine triphosphate + PA(i-12:0/a-15:0) => Pyrophosphate + CDP-DG(i-12:0/a-15:0); catalyst: Phosphatidate cytidylyltransferase 2
5. CDP-DG(i-12:0/a-15:0) + Glycerol 3-phosphate => PGP(i-12:0/a-15:0) + Cytidine monophosphate; catalyst: CDP-diacylglycerol--glycerol-3-phosphate 3-phosphatidyltransferase, mitochondrial

## Proteins
Glycerol-3-phosphate dehydrogenase [NAD(+)], cytoplasmic (Gpd1, P13707); Glycerol-3-phosphate dehydrogenase [NAD(+)], cytoplasmic (Gpd1, Q5DTS5); 1-Acyl-sn-glycerol-3-phosphate acyltransferase epsilon (Agpat5, Q9D1E8); 1-acyl-sn-glycerol-3-phosphate acyltransferase epsilon (Agpat5, Q8CGN6); Phosphatidate cytidylyltransferase 2 (Cds2, Q99L43); Phosphatidate cytidylyltransferase 2 (Cds2, Q6NSU1); CDP-diacylglycerol--glycerol-3-phosphate 3-phosphatidyltransferase, mitochondrial (Pgs1, Q8BHF7); CDP-diacylglycerol--glycerol-3-phosphate 3-phosphatidyltransferase, mitochondrial (Pgs1, Q8R4R7); Phosphatidylglycerophosphatase and protein-tyrosine phosphatase 1 (Ptpmt1, Q66GT5); Phosphatidylglycerophosphatase and protein-tyrosine phosphatase 1 (Ptpmt1, Q9D622); Glycerol-3-phosphate acyltransferase; Cardiolipin synthase

## Genes in the diagram
Gpam, Crls1

## Metabolites
Anteisopentadecanoyl-CoA; CDP-DG(i-12:0/a-15:0); CDP-DG(i-20:0/a-25:0); Coenzyme A; Cytidine monophosphate; Cytidine triphosphate; Dihydroxyacetone phosphate; Glycerol 3-phosphate; Hydrogen Ion; Isododecanoyl-CoA; LysoPA(i-12:0/0:0); NAD; NADH; PA(i-12:0/a-15:0); PG(16:0/16:0); PGP(i-12:0/a-15:0); Phosphate; Pyrophosphate; Water

## References
PMID 3027100, PMID 3755721, PMID 3015943, PMID 1721057, PMID 16682971, PMID 16141072